One subsystem of Lactobacillus sp. UMNPBX12 (Tjmoutinho/Lactobacillus), a genome-scale metabolic model of Lactobacillus sp. UMNPBX12: 6 reactions and 2 genes.
The model file names no subsystems; reactions are grouped by the subsystem or pathway that their identifiers have in BiGG, VMH, KEGG or MetaCyc, so a group may be only a fragment of its pathway.

1. chenodeoxycholoyltaurine amidohydrolase, EC 3.5.1.24, 3.5.1.74
   H2O + Taurochenodeoxycholate ⇌ Taurine + Chenodiol  (cytosol)
   Genes: 2042035_._3_._peg_._178

2. Taurocholate amidohydrolase, EC 3.5.1.24
   H2O + Taurocholate ⇌ Taurine + Cholate  (cytosol)
   Genes: 2042035_._3_._peg_._178

3. Glycocholate amidohydrolase, EC 3.5.1.24
   H2O + Glycocholate ⇌ Glycine + Cholate  (cytosol)
   Genes: 2042035_._3_._peg_._178

4. Glycochenodeoxycholate amidohydrolase, EC 3.5.1.24
   H2O + Glycochenodeoxycholate ⇌ Glycine + Chenodiol  (cytosol)
   Genes: 2042035_._3_._peg_._178

5. 3alpha,7alpha,12alpha-trihydroxy-5beta-cholanoyl-CoA:propanoyl-CoA C-acyltransferase, EC 2.3.1.176
   Propionyl-CoA + Choloyl-CoA ⇌ CoA + 3alpha,7alpha,12alpha-Trihydroxy-5beta-24-oxocholestanoyl-CoA  (cytosol)
   Genes: 2042035_._3_._peg_._1294

6. Propanoyl-CoA:acetyl-CoA C-acyltransferase, EC 2.3.1.176
   Propionyl-CoA + Chenodeoxycholoyl-CoA ⇌ CoA + 3alpha,7alpha-Dihydroxy-5beta-24-oxocholestanoyl-CoA  (cytosol)
   Genes: 2042035_._3_._peg_._1294

Subsystem: Primary bile acid biosynthesis